Arginine and proline metabolism in Parabacteroides sp. D13
Subsystem of AGORA 1.03 Parabacteroides sp. D13, a genome-scale metabolic model of Parabacteroides sp. D13. It holds 20 reactions and 18 genes.

- N(2)-acetyl-L-ornithine + Carbamoyl phosphate -> N-Acetyl-L-citrulline + phosphate in the cytosol. N-acetylornithine carbamoyltransferase, encoded by 563193.3.peg.2943.
- N(2)-acetyl-L-ornithine + 2-Oxoglutarate <-> 2-acetamido-5-oxopentanoate + L-glutamate(1-) in the cytosol. acetylornithine transaminase (EC 2.6.1.11), encoded by 563193.3.peg.4049.
- ATP + L-glutamate(1-) -> ADP + L-Glutamate 5-phosphate in the cytosol. glutamate 5-kinase (EC 2.7.2.11), encoded by 563193.3.peg.2946.
- L-Glutamate 5-phosphate + H+ + NADPH <-> L-Glutamate 5-semialdehyde + NADP+ + phosphate in the cytosol. Glutamate-5-semialdehyde dehydrogenase, reversible, encoded by 563193.3.peg.2945.
- N(2)-acetyl-L-ornithine + L-glutamate(1-) <-> N-acetyl-L-glutamate(2-) + Ornithine in the cytosol. ornithine transacetylase (EC 2.3.1.35), encoded by 563193.3.peg.82.
- N-acetyl-L-glutamate(2-) + ATP -> N-acetyl-L-gamma-glutamyl phosphate(3-) + ADP in the cytosol. acetylglutamate kinase (EC 2.7.2.8), encoded by 563193.3.peg.2588.
- Ornithine + Succinate -> H2O + N2-Succinyl-L-ornithine in the cytosol. putative succinylornthine synthesis (hypothetical reaction), no gene assigned.
- 2-Oxoglutarate + N2-Succinyl-L-ornithine -> L-glutamate(1-) + N2-Succinyl-L-glutamate 5-semialdehyde in the cytosol. Succinylornithine transaminase (EC 2.6.1.81), encoded by 563193.3.peg.3632.
- Carbamoyl phosphate + N2-Succinyl-L-ornithine -> phosphate + N-succinyl-L-citrulline in the cytosol. N-succinyl-L-ornithine transcarbamylase, no gene assigned.
- H2O + N-succinyl-L-citrulline -> L-citrulline + H+ + Succinate in the cytosol. N-succinyl-L-citrulline desuccinylase (spontaneous), no gene assigned.
- 2-Oxoglutarate + Ornithine -> L-Glutamate 5-semialdehyde + L-glutamate(1-) in the cytosol. ornithine transaminase (EC 2.6.1.13), encoded by 563193.3.peg.3632.
- agmatinium(2+) + H2O -> N-Carbamoylputrescine + Ammonium in the cytosol. Agmantine deiminase, encoded by 563193.3.peg.1911.
- H2O + 2 H+ + N-Carbamoylputrescine -> CO2 + Ammonium + Putrescine in the cytosol. N-Carbamoylputrescine amidase, encoded by 563193.3.peg.1910.
- 2-Oxoglutarate + erythro-4-hydroxy-L-glutamate(1-) -> 4-hydroxy-2-oxoglutarate(2-) + L-glutamate(1-) in the cytosol. L-Erythro-4-Hydroxyglutamate:2-Oxoglutarate Aminotransferase (EC 2.6.1.23), encoded by 563193.3.peg.1979 or 563193.3.peg.2192 or 563193.3.peg.2249 or 563193.3.peg.3140 or 563193.3.peg.326.
- 4-hydroxy-2-oxoglutarate(2-) <-> glyoxylate + pyruvate in the cytosol. 2-dehydro-3-deoxy-phosphogluconate aldolase (EC 4.1.3.16, 4.1.3.42), encoded by 563193.3.peg.1023.
- 5-Methylthio-5-deoxy-D-ribose 1-phosphate <-> 5-Methylthio-5-deoxy-D-ribulose 1-phosphate in the cytosol. 5-Methylthioribose-1-Phosphate Isomerase (EC 5.3.1.23), encoded by 563193.3.peg.2927.
- NADP+ + L-proline <-> 1-Pyrroline-5-carboxylate + 2 H+ + NADPH in the cytosol. L-ProlineNADP+ 5-oxidoreductase, encoded by 563193.3.peg.2953.
- NAD+ + L-proline -> 1-Pyrroline-5-carboxylate + 2 H+ + NADH in the cytosol. L-ProlineNAD+ 5-Oxidoreductase (EC 1.5.1.2, 1.5.99.8), encoded by 563193.3.peg.2953.
- Acetyl-CoA + Spermidine -> N(1)-acetylspermidinium(2+) + CoA + H+ in the cytosol. Spermidine acetyltransferase (EC 2.3.1.57), encoded by 563193.3.peg.2189.
- Acetyl-CoA + Spermidine -> CoA + H+ + N(8)-acetylspermidinium(2+) in the cytosol. Spermidine acetyltransferase (N8) (EC 2.3.1.57, 2.6.1.29), encoded by 563193.3.peg.2189.